Methane metabolism in Streptococcus pneumoniae (strain ATCC 700669 / Spain 23F-1)
Subsystem of Path2Models BMID000000141326, a genome-scale metabolic model of Streptococcus pneumoniae (strain ATCC 700669 / Spain 23F-1). It holds 23 reactions and 30 genes.
The model assigns no subsystems; reactions are grouped by the KEGG pathway of their KEGG reaction, so a group may be only a fragment of its pathway. Arrows are two-way because the pipeline did not curate directions.

reaction | equation | compartment | EC | gene rule | PMID
D-fructose-1,6-bisphosphate D-glyceraldehyde-3-phosphate-lyase (glycerone-phosphate-forming) | D-fructofuranose 1,6-bisphosphate(4-) <-> D-glyceraldehyde 3-phosphate + glycerone phosphate | intracellular | 4.1.2.13 | SPN23F_05450 or MetaCyc_GJFJ_541_MONOMER | -
ATP:glycerone phosphotransferase | H(+) + ADP + glycerone phosphate <-> ATP + glycerone | intracellular | 2.7.1.29 | - | -
ATP:D-fructose-6-phosphate 1-phosphotransferase | H(+) + D-fructofuranose 1,6-bisphosphate(4-) + ADP <-> ATP + beta-D-fructofuranose 6-phosphate(2-) | intracellular | 2.7.1.11 | SPN23F_08180 or MetaCyc_GJFJ_807_MONOMER | -
D-Fructose-1,6-bisphosphate 1-phosphohydrolase | H2O + D-fructofuranose 1,6-bisphosphate(4-) <-> beta-D-fructofuranose 6-phosphate(2-) + phosphate | intracellular | 3.1.3.11 | SPN23F_08180 | -
acetyl-CoA:phosphate acetyltransferase | CoA + acetyl phosphate(2-) <-> acetyl-CoA(4-) + phosphate | intracellular | 2.3.1.8 | SPN23F_10200 or MetaCyc_GJFJ_998_MONOMER | -
pyruvate:ferredoxin 2-oxidoreductase (CoA-acetylating) | H(+) + CO(2) + reduced ferredoxin + acetyl-CoA(4-) <-> CoA + oxidized ferredoxin + pyruvate | intracellular | 1.2.7.-, 1.2.7.1 | SPN23F_02410 or SPN23F_04320 or SPN23F_10650 or SPN23F_10660 or SPN23F_10670 or SPN23F_10680 | -
ATP:pyruvate,water phosphotransferase | H2O + pyruvate + ATP <-> 2 H(+) + AMP + phosphoenolpyruvate + phosphate | intracellular | 2.7.9.2 | SPN23F_08190 | -
2-phospho-D-glycerate hydro-lyase (phosphoenolpyruvate-forming) | H2O + phosphoenolpyruvate <-> 2-phospho-D-glycerate | intracellular | 4.2.1.11 | SPN23F_10490 or MetaCyc_GJFJ_1022_MONOMER | -
2-Phospho-D-glycerate 2,3-phosphomutase | 3-phospho-D-glycerate <-> 2-phospho-D-glycerate | intracellular | 5.4.2.1, 5.4.2.4 | SPN23F_02280 or SPN23F_09090 or SPN23F_16570 or MetaCyc_GJFJ_42_MONOMER or MetaCyc_GJFJ_230_MONOMER or MetaCyc_GJFJ_888_MONOMER or MetaCyc_GJFJ_1589_MONOMER | -
ATP:(R)-glycerate 2-phosphotransferase | H(+) + 2-phospho-D-glycerate + ADP <-> D-glycerate + ATP | intracellular | 2.7.1.165, 2.7.1.31 | MetaCyc_GJFJ_1020_MONOMER | -
phosphate:oxaloacetate carboxy-lyase (adding phosphate;phosphoenolpyruvate-forming) | H(+) + oxaloacetate + phosphate <-> CO(2) + H2O + phosphoenolpyruvate | intracellular | 4.1.1.31 | SPN23F_09890 | -
Formate:NAD+ oxidoreductase | formate + NAD(+) <-> NADH(2-) + CO(2) | intracellular | 1.2.1.2 | - | -
(S)-malate:NAD+ oxidoreductase | H(+) + NADH(2-) + oxaloacetate <-> NAD(+) + (S)-malate | intracellular | 1.1.1.299, 1.1.1.37, 1.1.1.38 | MetaCyc_GJFJ_1081_MONOMER | -
(S)-Malate:CoA ligase (ADP-forming) | CoA + ATP + (S)-malate <-> (S)-malyl-CoA + ADP + phosphate | intracellular | 6.2.1.9 | - | -
(3S)-3-carboxy-3-hydroxypropanoyl-CoA glyoxylate-lyase (acetyl-CoA-forming) | acetyl-CoA(4-) + glyoxylate <-> (S)-malyl-CoA | intracellular | 4.1.3.24 | - | -
3-Phospho-D-glycerate:NAD+ 2-oxidoreductase | H(+) + NADH(2-) + 3-phospho-hydroxypyruvate <-> 3-phospho-D-glycerate + NAD(+) | intracellular | 1.1.1.95 | - | -
ATP:acetate phosphotransferase | acetyl phosphate(2-) + ADP <-> acetate + ATP | intracellular | 2.7.2.1, 2.7.2.15 | SPN23F_20660 or MetaCyc_GJFJ_2010_MONOMER | -
S-(hydroxymethyl)glutathione synthase | formaldehyde + glutathione <-> S-(hydroxymethyl)glutathione(1-) | intracellular | 4.4.1.22 | - | -
O-phospho-L-serine phosphohydrolase | H2O + O-phospho-L-serine <-> L-serine + phosphate | intracellular | 3.1.3.2, 3.1.3.26, 3.1.3.3, 3.1.3.8 | MetaCyc_GJFJ_1213_MONOMER | -
5,10-Methylenetetrahydrofolate:glycine hydroxymethyltransferase | (6R)-5,10-methylenetetrahydrofolate + H2O + glycine <-> L-serine + (6S)-5,6,7,8-tetrahydrofolate | intracellular | 2.1.2.1 | SPN23F_09470 or MetaCyc_GJFJ_926_MONOMER | -
5,10-methylenetetrahydromethanopterin:glycine hydroxymethyltransferase | H2O + glycine + 5,10-methylenetetrahydromethanopterin(3-) <-> L-serine + 5,6,7,8-tetrahydromethanopterin(3-) | intracellular | 2.1.2.-, 2.1.2.1 | SPN23F_09470 | -
L-Serine:glyoxylate aminotransferase | L-serine + glyoxylate <-> glycine + 3-hydroxypyruvate | intracellular | 2.6.1.45 | SPN23F_09470 | -
3-Phosphoserine:2-oxoglutarate aminotransferase | 2-oxoglutarate + O-phospho-L-serine <-> 3-phospho-hydroxypyruvate + L-glutamate | intracellular | 2.6.1.52 | - | -